# Cardiolipin Biosynthesis CL(a-15:0/16:0/a-21:0/25:0) (SMP0314788)

Organism: Mus musculus
Category: Metabolite Pathway / Metabolic

## Summary
Cardiolipin (CL) is an important component of the inner mitochondrial membrane where it constitutes about 20% of the total lipid composition. It is essential for the optimal function of numerous enzymes that are involved in mitochondrial energy metabolism (Wikipedia). Cardiolipin biosynthesis occurs mainly in the mitochondria, but there also exists an alternative synthesis route for CDP-diacylglycerol that takes place in the endoplasmic reticulum. This second route may supplement this pathway. All membrane-localized enzymes are coloured dark green in the image. First, dihydroxyacetone phosphate (or glycerone phosphate) from glycolysis is used by the cytosolic enzyme glycerol-3-phosphate dehydrogenase [NAD(+)] to synthesize sn-glycerol 3-phosphate. Second, the mitochondrial outer membrane enzyme glycerol-3-phosphate acyltransferase esterifies an acyl-group to the sn-1 position of sn-glycerol 3-phosphate to form 1-acyl-sn-glycerol 3-phosphate (lysophosphatidic acid or LPA). Third, the enzyme 1-acyl-sn-glycerol-3-phosphate acyltransferase converts LPA into phosphatidic acid (PA or 1,2-diacyl-sn-glycerol 3-phosphate) by esterifying an acyl-group to the sn-2 position of the glycerol backbone. PA is then transferred to the inner mitochondrial membrane to continue cardiolipin synthesis. Fourth, magnesium-dependent phosphatidate cytidylyltransferase catalyzes the conversion of PA into CDP-diacylglycerol. Fifth, CDP-diacylglycerol--glycerol-3-phosphate 3-phosphatidyltransferase synthesizes phosphatidylglycerophosphate (PGP). Sixth, phosphatidylglycerophosphatase and protein-tyrosine phosphatase dephosphorylates PGP to form phosphatidylglycerol (PG). Last, cardiolipin synthase catalyzes the synthesis of cardiolipin by transferring a phosphatidyl group from a second CDP-diacylglycerol to PG. It requires a divalent metal cation cofactor.

## References
PMID 3027100, PMID 3755721, PMID 3015943, PMID 1721057, PMID 16682971, PMID 16141072